# Sulfur relay system - Bifidobacterium bifidum BGN4
KEGG pathway bbf04122
Organism: Bifidobacterium bifidum BGN4 (Prokaryotes > Bacteria > Actinomycetota > Bifidobacterium)
Genes are placed on KEGG's reference pathway by orthology. The organism may not use every step.
Class: Genetic Information Processing > Folding, sorting and degradation

## Genes
thiS (BBB_1769): sulfur carrier protein [K03154]
iscS (BBB_0586): putative cysteine desulfurase [K04487; EC 2.8.1.7]
